AGORA2 Escherichia coli O111 H8 str CVM9574: Sulfur metabolism
Organism: Escherichia coli O111 H8 str CVM9574
8 reactions and 10 genes.

reaction | equation | compartment | EC | gene rule | PMID
APSRmq: Adenosine phosphosulfate reductase (Menaquinol) | Menaquinol 8 + Phosphoadenosine phosphosulfate -> 2 H+ + Menaquinone 8 + adenosine 3,5-bismonophosphate(4-) + Sulfite | cytosol | 1.8.4.8 | 1165943.3.245_12.peg | -
SULRi: sulfite reductase (NADPH2) | 5 H+ + 3 NADPH + Sulfite -> 3 H2O + Hydrogen sulfide + 3 NADP+ | cytosol | 1.8.1.2 | 1165943.3.243_15.peg or 1165943.3.244_14.peg | -
THSFST: Thiosulfate Sulfurtransferase | hydrogen cyanide + thiosulfate(2-) <-> H+ + Sulfite + thiocyanate | cytosol | 2.8.1.1 | BC92_RS09545 | -
SADT2: Sulfate adenyltransferase | ATP + GTP + H2O + sulfate -> 5-adenylyl sulfate(2-) + GDP + phosphate + Diphosphate | cytosol | 2.7.7.4 | BC92_RS25310 and BC92_RS25315 | -
TAUDO: Taurine dioxygenase | 2-Oxoglutarate + O2 + Taurine -> Aminoacetaldehyde + CO2 + H+ + Sulfite + Succinate | cytosol | 1.14.11.17 | BC92_RS22125 | -
TFMO2: FMN-dependent monooxygenase taurine | Reduced FMN + O2 + Taurine -> Aminoacetaldehyde + FMN + H2O + H+ + Sulfite | cytosol | - | BC92_RS17515 | -
PAAMOR: AMP,sulfite:thioredoxin-disulfide oxidoreductase(adenosine-5-phosphosulfate-forming) | H2O + Phosphoadenosine phosphosulfate + Reduced thioredoxin -> AMP + 2 H+ + phosphate + Sulfite + Oxidized thioredoxin | cytosol | 1.8.4.10 | unknown gene and BC92_RS25370 | -
TRDRr: Thioredoxin reductase (EC 1.8.1.9) | H+ + NADPH + Oxidized thioredoxin <-> NADP+ + Reduced thioredoxin | cytosol | 1.8.1.9 | BC92_RS17755 | -

Genes: 1165943.3.245_12.peg, BC92_RS25370, BC92_RS25310, BC92_RS25315, 1165943.3.243_15.peg, 1165943.3.244_14.peg, BC92_RS22125, BC92_RS17515, BC92_RS09545, BC92_RS17755